Path2Models BMID000000141442: Biosynthesis of siderophore group nonribosomal peptides
Organism: Mycobacterium vanbaalenii (strain DSM 7251 / PYR-1)
1 reaction and 2 genes.
The model assigns no subsystems; reactions are grouped by the KEGG pathway of their KEGG reaction, so a group may be only a fragment of its pathway. Arrows are two-way because the pipeline did not curate directions.

reaction | equation | compartment | EC | gene rule | PMID
chorismate hydroxymutase | chorismate(2-) ⇌ isochorismate(2-) | intracellular | 5.4.4.2, 5.4.99.6 | Mvan_1787 or MetaCyc_GIWR_1796_MONOMER | -